Cardiolipin Biosynthesis CL(10:0/i-15:0/16:0/a-25:0) (SMP0181397, PW183089)

Organism: Homo sapiens
Category: Metabolic

Description:
Cardiolipin (CL) is an important component of the inner mitochondrial membrane where it constitutes about 20% of the total lipid composition. It is essential for the optimal function of numerous enzymes that are involved in mitochondrial energy metabolism (Wikipedia). Cardiolipin biosynthesis occurs mainly in the mitochondria, but there also exists an alternative synthesis route for CDP-diacylglycerol that takes place in the endoplasmic reticulum. This second route may supplement this pathway. All membrane-localized enzymes are coloured dark green in the image. First, dihydroxyacetone phosphate (or glycerone phosphate) from glycolysis is used by the cytosolic enzyme glycerol-3-phosphate dehydrogenase [NAD(+)] to synthesize sn-glycerol 3-phosphate. Second, the mitochondrial outer membrane enzyme glycerol-3-phosphate acyltransferase esterifies an acyl-group to the sn-1 position of sn-glycerol 3-phosphate to form 1-acyl-sn-glycerol 3-phosphate (lysophosphatidic acid or LPA). Third, the enzyme 1-acyl-sn-glycerol-3-phosphate acyltransferase converts LPA into phosphatidic acid (PA or 1,2-diacyl-sn-glycerol 3-phosphate) by esterifying an acyl-group to the sn-2 position of the glycerol backbone. PA is then transferred to the inner mitochondrial membrane to continue cardiolipin synthesis. Fourth, magnesium-dependent phosphatidate cytidylyltransferase catalyzes the conversion of PA into CDP-diacylglycerol. Fifth, CDP-diacylglycerol--glycerol-3-phosphate 3-phosphatidyltransferase synthesizes phosphatidylglycerophosphate (PGP). Sixth, phosphatidylglycerophosphatase and protein-tyrosine phosphatase dephosphorylates PGP to form phosphatidylglycerol (PG). Last, cardiolipin synthase catalyzes the synthesis of cardiolipin by transferring a phosphatidyl group from a second CDP-diacylglycerol to PG. It requires a divalent metal cation cofactor.

References:
PMID 16678169, PMID 21173190, PMID 22409430, PMID 18238778, PMID 16460752, PMID 24549054, PMID 7772607, PMID 14702039, PMID 17974005